Glyoxylate and dicarboxylate metabolism in Bacillus cereus F837
Subsystem of AGORA2 Bacillus cereus F837, a genome-scale metabolic model of Bacillus cereus F837, version 2.01. It holds 14 reactions and 27 genes.

reaction | equation | compartment | EC | gene rule | PMID
2-Hydroxy-3-oxoadipate glyoxylate-lyase (carboxylating) | 2-Hydroxy-3-oxoadipate + CO2 <-> 2-Oxoglutarate + glyoxylate + H+ | cytosol | - | WP_001059235.1 or BCF_RS23960 | -
glu-L[c]:ferredoxin oxidoreductase (transaminating) | Oxidized ferredoxin + 2 L-glutamate <-> 2-Oxoglutarate + Reduced ferredoxin + L-glutamine | cytosol | 1.4.7.1 | BCF_RS17740 | -
Glyoxylate Oxidase | glyoxylate + H2O + NAD+ -> 2 H+ + NADH + oxalate(2-) | cytosol | - | BCF_RS06385 or WP_000080288.1 or BCF_RS17270 or WP_000716476.1 or WP_000116802.1 | -
Glyoxylate:NADP+ oxidoreductase (CoA-oxalylating) | CoA + glyoxylate + NADP+ <-> NADPH + oxalyl-CoA | cytosol | - | WP_001081144.1 or WP_000840645.1 | -
Glyoxylate synthase, reversible | CoA + H+ + L-malate <-> Acetyl-CoA + glyoxylate + H2O | cytosol | 2.3.3.9 | BCF_RS05610 | -
Glycolate dehydrogenase (NAD) | glyoxylate + H+ + NADH -> glycolate + NAD+ | cytosol | 1.1.1.26 | ((BCF_RS24210 or BCF_RS07055) and (BCF_RS07055 or BCF_RS24210)) or (BCF_RS07055 or BCF_RS24210) | -
Glycolate oxidase | glycolate + O2 -> glyoxylate + Hydrogen peroxide | cytosol | 1.1.3.15 | WP_000209635.1 or (BCF_RS06440 and unknown gene) | -
Glycolate Dehydrogenase (NADP) | glyoxylate + H+ + NADPH -> glycolate + NADP+ | cytosol | 1.1.1.79 | (BCF_RS07055 or BCF_RS24210) and (BCF_RS24210 or BCF_RS07055) | -
(R)-3-Hydroxybutanoyl-CoA:NADP+ oxidoreductase | (R)-3-hydroxybutanoyl-CoA(4-) + NADP+ <-> Acetoacetyl-CoA + H+ + NADPH | cytosol | - | (BCF_RS06540 or WP_000250412.1) or (BCF_RS06540 or WP_000250412.1) | -
Formate Dehydrogenase | Formate + NAD+ -> CO2 + NADH | cytosol | 1.2.1.2 | (BCF_RS03010 or BCF_RS17365) or (BCF_RS03005 or BCF_RS17350) | -
Phosphoglycolate Phosphatase | 2-phosphonatoglycolate(3-) + H2O -> glycolate + phosphate | cytosol | 3.1.3.18 | WP_000288822.1 or BCF_RS10955 | -
(R,R)-tartrate carboxy-lyase (D-glycerate-forming) | H+ + L-tartrate <-> CO2 + D-glycerate | cytosol | 4.1.1.73 | BCF_RS10050 or WP_001229805.1 or BCF_RS10065 | -
tartronate semialdehyde reductase, NADP | 2-Hydroxy-3-oxopropanoate + H+ + NADPH <-> D-glycerate + NADP+ | cytosol | 1.1.1.60 | BCF_RS19715 or BCF_RS19715 | -
tartronate semialdehyde reductase irreversible | 2-Hydroxy-3-oxopropanoate + H+ + NADH -> D-glycerate + NAD+ | cytosol | - | BCF_RS19715 or BCF_RS19715 | -